Path2Models BMID000000141785: beta-Alanine metabolism
Organism: Arthrobacter sp. (strain FB24)
13 reactions and 24 genes.
The model assigns no subsystems; reactions are grouped by the KEGG pathway of their KEGG reaction, so a group may be only a fragment of its pathway. Arrows are two-way because the pipeline did not curate directions.

1. 4-aminobutanal:NAD+ 1-oxidoreductase (MNXR337_i), EC 1.2.1.-, 1.2.1.19, 1.2.1.3
   H2O + 4-ammoniobutanal + NAD(+) ⇌ 2 H(+) + NADH(2-) + 4-aminobutanoate  (intracellular)
   Genes: Arth_1076 or Arth_1723 or Arth_1856 or Arth_1894 or Arth_2364 or Arth_3088 or Arth_3511

2. 3-Oxopropanoate:NAD+ oxidoreductase (decarboxylating, CoA-acetylating) (MNXR3607_i), EC 1.2.1.-, 1.2.1.18, 1.2.1.27
   CoA + 3-oxopropanoate + NAD(+) ⇌ NADH(2-) + CO(2) + acetyl-CoA(4-)  (intracellular)
   Genes: Arth_0420 or Arth_0823 or Arth_1323

3. 3-Oxopropanoate:NADP+ oxidoreductase (decarboxylating, CoA-acetylating) (MNXR5704_i), EC 1.2.1.-, 1.2.1.18
   CO(2) + acetyl-CoA(4-) + NADPH ⇌ CoA + 3-oxopropanoate + NADP(+)  (intracellular)
   Genes: Arth_0420 or Arth_0823 or Arth_1323

4. beta-alanine:2-oxoglutarate aminotransferase (MNXR32735_i), EC 2.6.1.19, 2.6.1.55
   3-oxopropanoate + L-glutamate ⇌ beta-alanine zwitterion + 2-oxoglutarate  (intracellular)
   Genes: Arth_3118 or Arth_1757 or Arth_3094 or MetaCyc_GHIF_3165_MONOMER

5. (R)-Pantoate:beta-alanine ligase (AMP-forming) (MNXR4088_i), EC 6.3.2.1
   H(+) + diphosphate(3-) + AMP + (R)-pantothenate ⇌ beta-alanine zwitterion + ATP + (R)-pantoate  (intracellular)
   Genes: Arth_0160 or MetaCyc_GHIF_165_MONOMER

6. L-aspartate 1-carboxy-lyase (beta-alanine-forming) (MNXR855_i), EC 4.1.1.11, 4.1.1.15
   H(+) + L-aspartate(1-) ⇌ CO(2) + beta-alanine zwitterion  (intracellular)
   Genes: Arth_3887 or MetaCyc_GHIF_3963_MONOMER

7. 3-aminopropanal:NAD+ oxidoreductase (MNXR938_i), EC 1.2.1.-, 1.2.1.19, 1.2.1.3, 1.2.1.5, 1.2.1.8
   H2O + 3-ammoniopropanal + NAD(+) ⇌ 2 H(+) + NADH(2-) + beta-alanine zwitterion  (intracellular)
   Genes: Arth_1076 or Arth_1723 or Arth_1856 or Arth_1894 or Arth_2364 or Arth_3088 or Arth_3511

8. L-Alanine:3-oxopropanoate aminotransferase (MNXR738_i), EC 2.6.1.18
   3-oxopropanoate + L-alanine zwitterion ⇌ beta-alanine zwitterion + pyruvate  (intracellular)
   Genes: Arth_1757 or Arth_3094 or Arth_3118

9. N-Carbamoyl-beta-alanine amidohydrolase (MNXR5290_i), EC 3.5.1.6
   2 H(+) + H2O + N-carbamoyl-beta-alaninate ⇌ CO(2) + beta-alanine zwitterion + NH4(+)  (intracellular)
   Genes: MetaCyc_GHIF_782_MONOMER

10. primary-amine oxidase (MNXR17_i), EC 1.4.3.21, 1.4.3.22, 1.4.3.6
   H2O + propane-1,3-diamine + dioxygen ⇌ NH4(+) + hydrogen peroxide + 3-ammoniopropanal  (intracellular)
   Genes: Arth_3502

11. 5,6-Dihydrouracil:NADP+ oxidoreductase (MNXR1810_i), EC 1.3.1.1, 1.3.1.2
   H(+) + uracil + NADPH ⇌ NADP(+) + 5,6-dihydrouracil  (intracellular)

12. 5,6-Dihydrouracil amidohydrolase (MNXR1580_i), EC 3.5.2.2
   H2O + 5,6-dihydrouracil ⇌ H(+) + N-carbamoyl-beta-alaninate  (intracellular)
   Genes: Arth_4066 or MetaCyc_GHIF_4148_MONOMER

13. 3-Hydroxypropionyl-CoA hydro-lyase (MNXR4458_i), EC 4.2.1.116, 4.2.1.17
   H2O + acryloyl-CoA(4-) ⇌ 3-hydroxypropanoyl-CoA(4-)  (intracellular)
   Genes: Arth_0421 or Arth_0423

Genes: Arth_4066, MetaCyc_GHIF_4148_MONOMER, Arth_1076, Arth_1723, Arth_1856, Arth_1894, Arth_2364, Arth_3088, Arth_3511, Arth_0421, Arth_0423, Arth_0420, Arth_0823, Arth_1323, Arth_3118, Arth_1757, Arth_3094, MetaCyc_GHIF_3165_MONOMER, Arth_0160, MetaCyc_GHIF_165_MONOMER, Arth_3887, MetaCyc_GHIF_3963_MONOMER, Arth_3502, MetaCyc_GHIF_782_MONOMER